One subsystem of AGORA2 Staphylococcus aureus M1103, a genome-scale metabolic model of Staphylococcus aureus M1103, version 2.01: 10 reactions and 8 genes.

1. NAD Kinase, EC 2.7.1.23
   ATP + NAD+ => ADP + H+ + NADP+  (cytosol)
   Genes: U5S_RS12790

2. NAD kinase (dTTP), EC 2.7.1.23
   dTTP + NAD+ => dTDP + H+ + NADP+  (cytosol)
   Genes: U5S_RS12790

3. Purine-Nucleoside Phosphorylase, EC 2.4.2.-, 2.4.2.1
   phosphate + N-Ribosylnicotinamide <=> H+ + Nicotinamide + alpha-D-Ribose 1-phosphate  (cytosol)
   Genes: U5S_RS08655 or U5S_RS05220

4. nicotinamidase, EC 3.5.1.19
   H2O + Nicotinamide => Nicotinate + Ammonium  (cytosol)
   Genes: U5S_RS04170

5. NAPRTase, EC 2.4.2.11
   H+ + Nicotinate + 5-Phospho-alpha-D-ribose 1-diphosphate => Nicotinate D-ribonucleotide + Diphosphate  (cytosol)
   Genes: U5S_RS17805

6. Nicotinate-Nucleotide Adenylyltransferase, EC 2.7.7.1, 2.7.7.18
   ATP + H+ + Nicotinate D-ribonucleotide => Deamino-NAD+ + Diphosphate  (cytosol)
   Genes: 1158469.3.2410_4.peg

7. NAD synthase (nh3), EC 6.3.1.5, 6.3.5.1
   ATP + Deamino-NAD+ + Ammonium => AMP + H+ + NAD+ + Diphosphate  (cytosol)
   Genes: 1158469.3.2720.peg

8. Nicotinate-nucleotide dimethylbenzimidazole phosphoribosyltransferase, EC 2.4.2.21
   5,6-Dimethylbenzimidazole + Nicotinate D-ribonucleotide => N1-(5-Phospho-alpha-D-ribosyl)-5,6-dimethylbenzimidazole + H+ + Nicotinate  (cytosol)

9. nucleotide phosphatase, EC 2.4.2.1
   H+ + Nicotinate + alpha-D-Ribose 1-phosphate <=> Nicotinate D-ribonucleoside + phosphate  (cytosol)
   Genes: U5S_RS08655 or U5S_RS05220

10. Nicotinate D-Ribonucleotide Phosphohydrolase, EC 3.1.3.-, 3.1.3.5
   H2O + Nicotinate D-ribonucleotide => Nicotinate D-ribonucleoside + phosphate  (cytosol)
   Genes: U5S_RS08160

Subsystem: NAD metabolism